A KEGG organism pathway
Organism: Idiomarina piscisalsi (Prokaryotes > Bacteria > other Gammaproteobacteria > Idiomarina) (part 1 of 6)
Genes are placed on KEGG's reference pathway by orthology. The organism may not use every step.

Reaction sequence 1:
Step 1: Acetyl-[acyl-carrier protein] + Malonyl-[acyl-carrier protein] <=> Acetoacetyl-[acp]. Acetyl-[acyl-carrier protein] + Malonyl-[acyl-carrier protein] <=> Acetoacetyl-[acp] + CO2 + Acyl-carrier protein (R04355, EC 2.3.1.41). Catalysed by 3-oxoacyl-[acyl-carrier-protein] synthase I: CEW91_08500.
Step 2: Acetoacetyl-[acp] <=> (3R)-3-Hydroxybutanoyl-[acyl-carrier protein]. (3R)-3-Hydroxybutanoyl-[acyl-carrier protein] + NADP+ <=> Acetoacetyl-[acp] + NADPH + H+ (R04533, EC 1.1.1.100). Catalysed by 3-oxoacyl-[acyl-carrier protein] reductase: CEW91_04870, fabG (CEW91_06020), fabG (CEW91_07675).
Step 3: (3R)-3-Hydroxybutanoyl-[acyl-carrier protein] <=> But-2-enoyl-[acyl-carrier protein]. (3R)-3-Hydroxybutanoyl-[acyl-carrier protein] <=> But-2-enoyl-[acyl-carrier protein] + H2O (R04428, EC 4.2.1.59). Catalysed by 3-hydroxyacyl-[acyl-carrier protein] dehydratase / trans-2-decenoyl-[acyl-carrier protein] isomerase: fabA (CEW91_06355); 3-hydroxyacyl-[acyl-carrier-protein] dehydratase: fabZ (CEW91_07510).
Step 4: But-2-enoyl-[acyl-carrier protein] <=> Butyryl-[acp]. Butyryl-[acp] + NAD+ <=> But-2-enoyl-[acyl-carrier protein] + NADH + H+ (R04429, EC 1.3.1.9). Catalysed by enoyl-[acyl-carrier protein] reductase / trans-2-enoyl-CoA reductase (NAD+): CEW91_08650.
Step 5: Butyryl-[acp] + Malonyl-[acyl-carrier protein] <=> 3-Oxohexanoyl-[acp]. Butyryl-[acp] + Malonyl-[acyl-carrier protein] <=> 3-Oxohexanoyl-[acp] + CO2 + Acyl-carrier protein (R04952, EC 2.3.1.41). Catalysed by 3-oxoacyl-[acyl-carrier-protein] synthase I: CEW91_08500.
Step 6: 3-Oxohexanoyl-[acp] <=> (3R)-3-Hydroxyhexanoyl-[acyl-carrier protein]. (3R)-3-Hydroxyhexanoyl-[acyl-carrier protein] + NADP+ <=> 3-Oxohexanoyl-[acp] + NADPH + H+ (R04953, EC 1.1.1.100). Catalysed by 3-oxoacyl-[acyl-carrier protein] reductase: CEW91_04870, fabG.
Step 7: (3R)-3-Hydroxyhexanoyl-[acyl-carrier protein] <=> trans-Hex-2-enoyl-[acp]. (3R)-3-Hydroxyhexanoyl-[acyl-carrier protein] <=> trans-Hex-2-enoyl-[acp] + H2O (R04954, EC 4.2.1.59). Catalysed by 3-hydroxyacyl-[acyl-carrier protein] dehydratase / trans-2-decenoyl-[acyl-carrier protein] isomerase: fabA; 3-hydroxyacyl-[acyl-carrier-protein] dehydratase: fabZ.
Step 8: trans-Hex-2-enoyl-[acp] <=> Hexanoyl-[acp]. Hexanoyl-[acp] + NAD+ <=> trans-Hex-2-enoyl-[acp] + NADH + H+ (R04955, EC 1.3.1.9). Catalysed by enoyl-[acyl-carrier protein] reductase / trans-2-enoyl-CoA reductase (NAD+): CEW91_08650.
Step 9: Hexanoyl-[acp] + Malonyl-[acyl-carrier protein] <=> 3-Oxooctanoyl-[acp]. Hexanoyl-[acp] + Malonyl-[acyl-carrier protein] <=> 3-Oxooctanoyl-[acp] + CO2 + Acyl-carrier protein (R04957, EC 2.3.1.41). Catalysed by 3-oxoacyl-[acyl-carrier-protein] synthase I: CEW91_08500.
Step 10: 3-Oxooctanoyl-[acp] <=> (3R)-3-Hydroxyoctanoyl-[acyl-carrier protein]. (3R)-3-Hydroxyoctanoyl-[acyl-carrier protein] + NADP+ <=> 3-Oxooctanoyl-[acp] + NADPH + H+ (R04536, EC 1.1.1.100). Catalysed by 3-oxoacyl-[acyl-carrier protein] reductase: CEW91_04870, fabG.
Step 11: (3R)-3-Hydroxyoctanoyl-[acyl-carrier protein] <=> trans-Oct-2-enoyl-[acp]. (3R)-3-Hydroxyoctanoyl-[acyl-carrier protein] <=> trans-Oct-2-enoyl-[acp] + H2O (R04537, EC 4.2.1.59). Catalysed by 3-hydroxyacyl-[acyl-carrier protein] dehydratase / trans-2-decenoyl-[acyl-carrier protein] isomerase: fabA; 3-hydroxyacyl-[acyl-carrier-protein] dehydratase: fabZ.
Step 12: trans-Oct-2-enoyl-[acp] <=> Octanoyl-[acp]. Octanoyl-[acp] + NAD+ <=> trans-Oct-2-enoyl-[acp] + NADH + H+ (R04958, EC 1.3.1.9). Catalysed by enoyl-[acyl-carrier protein] reductase / trans-2-enoyl-CoA reductase (NAD+): CEW91_08650.
Step 13: Octanoyl-[acp] + Malonyl-[acyl-carrier protein] <=> 3-Oxodecanoyl-[acp]. Octanoyl-[acp] + Malonyl-[acyl-carrier protein] <=> 3-Oxodecanoyl-[acp] + CO2 + Acyl-carrier protein (R04960, EC 2.3.1.41). Catalysed by 3-oxoacyl-[acyl-carrier-protein] synthase I: CEW91_08500.
Step 14: 3-Oxodecanoyl-[acp] <=> (3R)-3-Hydroxydecanoyl-[acyl-carrier protein]. (3R)-3-Hydroxydecanoyl-[acyl-carrier protein] + NADP+ <=> 3-Oxodecanoyl-[acp] + NADPH (R04534, EC 1.1.1.100). Catalysed by 3-oxoacyl-[acyl-carrier protein] reductase: CEW91_04870, fabG.
Step 15: (3R)-3-Hydroxydecanoyl-[acyl-carrier protein] <=> trans-Dec-2-enoyl-[acp]. (3R)-3-Hydroxydecanoyl-[acyl-carrier protein] <=> trans-Dec-2-enoyl-[acp] + H2O (R04535, EC 4.2.1.59). Catalysed by 3-hydroxyacyl-[acyl-carrier protein] dehydratase / trans-2-decenoyl-[acyl-carrier protein] isomerase: fabA; 3-hydroxyacyl-[acyl-carrier-protein] dehydratase: fabZ.
Step 16: trans-Dec-2-enoyl-[acp] <=> Decanoyl-[acp]. Decanoyl-[acp] + NAD+ <=> trans-Dec-2-enoyl-[acp] + NADH + H+ (R04961, EC 1.3.1.9). Catalysed by enoyl-[acyl-carrier protein] reductase / trans-2-enoyl-CoA reductase (NAD+): CEW91_08650.
Step 17: Decanoyl-[acp] + Malonyl-[acyl-carrier protein] <=> 3-Oxododecanoyl-[acp]. Decanoyl-[acp] + Malonyl-[acyl-carrier protein] <=> 3-Oxododecanoyl-[acp] + CO2 + Acyl-carrier protein (R04963, EC 2.3.1.41). Catalysed by 3-oxoacyl-[acyl-carrier-protein] synthase I: CEW91_08500.
Step 18: 3-Oxododecanoyl-[acp] <=> (3R)-3-Hydroxydodecanoyl-[acyl-carrier protein]. (3R)-3-Hydroxydodecanoyl-[acyl-carrier protein] + NADP+ <=> 3-Oxododecanoyl-[acp] + NADPH + H+ (R04964, EC 1.1.1.100). Catalysed by 3-oxoacyl-[acyl-carrier protein] reductase: CEW91_04870, fabG.
Step 19: (3R)-3-Hydroxydodecanoyl-[acyl-carrier protein] <=> trans-Dodec-2-enoyl-[acp]. (3R)-3-Hydroxydodecanoyl-[acyl-carrier protein] <=> trans-Dodec-2-enoyl-[acp] + H2O (R04965, EC 4.2.1.59). Catalysed by 3-hydroxyacyl-[acyl-carrier protein] dehydratase / trans-2-decenoyl-[acyl-carrier protein] isomerase: fabA; 3-hydroxyacyl-[acyl-carrier-protein] dehydratase: fabZ.
Step 20: trans-Dodec-2-enoyl-[acp] <=> Dodecanoyl-[acyl-carrier protein]. Dodecanoyl-[acyl-carrier protein] + NAD+ <=> trans-Dodec-2-enoyl-[acp] + NADH + H+ (R04724, EC 1.3.1.9). Catalysed by enoyl-[acyl-carrier protein] reductase / trans-2-enoyl-CoA reductase (NAD+): CEW91_08650.
Step 21: Dodecanoyl-[acyl-carrier protein] + Malonyl-[acyl-carrier protein] <=> 3-Oxotetradecanoyl-[acp]. Dodecanoyl-[acyl-carrier protein] + Malonyl-[acyl-carrier protein] <=> 3-Oxotetradecanoyl-[acp] + CO2 + Acyl-carrier protein (R04726, EC 2.3.1.41). Catalysed by 3-oxoacyl-[acyl-carrier-protein] synthase I: CEW91_08500.
Step 22: 3-Oxotetradecanoyl-[acp] <=> (3R)-3-Hydroxytetradecanoyl-[acyl-carrier protein]. (3R)-3-Hydroxytetradecanoyl-[acyl-carrier protein] + NADP+ <=> 3-Oxotetradecanoyl-[acp] + NADPH + H+ (R04566, EC 1.1.1.100). Catalysed by 3-oxoacyl-[acyl-carrier protein] reductase: CEW91_04870, fabG.
Step 23: (3R)-3-Hydroxytetradecanoyl-[acyl-carrier protein] <=> trans-Tetradec-2-enoyl-[acp]. (3R)-3-Hydroxytetradecanoyl-[acyl-carrier protein] <=> trans-Tetradec-2-enoyl-[acp] + H2O (R04568, EC 4.2.1.59). Catalysed by 3-hydroxyacyl-[acyl-carrier protein] dehydratase / trans-2-decenoyl-[acyl-carrier protein] isomerase: fabA; 3-hydroxyacyl-[acyl-carrier-protein] dehydratase: fabZ.
Step 24: trans-Tetradec-2-enoyl-[acp] <=> Tetradecanoyl-[acp]. Tetradecanoyl-[acp] + NAD+ <=> trans-Tetradec-2-enoyl-[acp] + NADH + H+ (R04966, EC 1.3.1.9). Catalysed by enoyl-[acyl-carrier protein] reductase / trans-2-enoyl-CoA reductase (NAD+): CEW91_08650.
Step 25: Tetradecanoyl-[acp] + Malonyl-[acyl-carrier protein] <=> 3-Oxohexadecanoyl-[acp]. Tetradecanoyl-[acp] + Malonyl-[acyl-carrier protein] <=> 3-Oxohexadecanoyl-[acp] + CO2 + Acyl-carrier protein (R04968, EC 2.3.1.41). Catalysed by 3-oxoacyl-[acyl-carrier-protein] synthase I: CEW91_08500.
Step 26: 3-Oxohexadecanoyl-[acp] <=> (3R)-3-Hydroxypalmitoyl-[acyl-carrier protein]. (3R)-3-Hydroxypalmitoyl-[acyl-carrier protein] + NADP+ <=> 3-Oxohexadecanoyl-[acp] + NADPH + H+ (R04543, EC 1.1.1.100). Catalysed by 3-oxoacyl-[acyl-carrier protein] reductase: CEW91_04870, fabG.
Step 27: (3R)-3-Hydroxypalmitoyl-[acyl-carrier protein] <=> trans-Hexadec-2-enoyl-[acp]. (3R)-3-Hydroxypalmitoyl-[acyl-carrier protein] <=> trans-Hexadec-2-enoyl-[acp] + H2O (R04544, EC 4.2.1.59). Catalysed by 3-hydroxyacyl-[acyl-carrier protein] dehydratase / trans-2-decenoyl-[acyl-carrier protein] isomerase: fabA; 3-hydroxyacyl-[acyl-carrier-protein] dehydratase: fabZ.
Step 28: trans-Hexadec-2-enoyl-[acp] <=> Hexadecanoyl-[acp]. Hexadecanoyl-[acp] + NAD+ <=> trans-Hexadec-2-enoyl-[acp] + NADH + H+ (R04969, EC 1.3.1.9). Catalysed by enoyl-[acyl-carrier protein] reductase / trans-2-enoyl-CoA reductase (NAD+): CEW91_08650.

Reaction sequence 2 (genes listed for only part of it):
Step 1: Palmitoyl-CoA <=> trans-Hexadec-2-enoyl-CoA. Palmitoyl-CoA + FAD <=> trans-Hexadec-2-enoyl-CoA + FADH2 (R01279, EC 1.3.8.7, 1.3.99.-). Catalysed by acyl-CoA dehydrogenase: CEW91_05335; acyl-CoA dehydrogenase: fadE (CEW91_04740), CEW91_07925.
Step 2: trans-Hexadec-2-enoyl-CoA <=> (S)-3-Hydroxyhexadecanoyl-CoA. (S)-3-Hydroxyhexadecanoyl-CoA <=> trans-Hexadec-2-enoyl-CoA + H2O (R04738, EC 4.2.1.17). Catalysed by 3-hydroxyacyl-CoA dehydrogenase / enoyl-CoA hydratase / 3-hydroxybutyryl-CoA epimerase: CEW91_08340; 3-hydroxyacyl-CoA dehydrogenase / enoyl-CoA hydratase / 3-hydroxybutyryl-CoA epimerase / enoyl-CoA isomerase: CEW91_12225.
Step 3: (S)-3-Hydroxyhexadecanoyl-CoA <=> 3-Oxopalmitoyl-CoA. (S)-3-Hydroxyhexadecanoyl-CoA + NAD+ <=> 3-Oxopalmitoyl-CoA + NADH + H+ (R04737, EC 1.1.1.35). Catalysed by 3-hydroxyacyl-CoA dehydrogenase / enoyl-CoA hydratase / 3-hydroxybutyryl-CoA epimerase: CEW91_08340; 3-hydroxyacyl-CoA dehydrogenase / enoyl-CoA hydratase / 3-hydroxybutyryl-CoA epimerase / enoyl-CoA isomerase: CEW91_12225.
Step 4: 3-Oxopalmitoyl-CoA <=> Tetradecanoyl-CoA + Acetyl-CoA. Tetradecanoyl-CoA + Acetyl-CoA <=> CoA + 3-Oxopalmitoyl-CoA (R03991, EC 2.3.1.16). Catalysed by acetyl-CoA acyltransferase: CEW91_08345, CEW91_12230.
Step 5: Tetradecanoyl-CoA <=> trans-Tetradec-2-enoyl-CoA. Tetradecanoyl-CoA + FAD <=> trans-Tetradec-2-enoyl-CoA + FADH2 (R03990, EC 1.3.8.7, 1.3.99.-). Catalysed by acyl-CoA dehydrogenase: CEW91_05335; acyl-CoA dehydrogenase: fadE, CEW91_07925.
Step 6: trans-Tetradec-2-enoyl-CoA <=> (S)-3-Hydroxytetradecanoyl-CoA. (S)-3-Hydroxytetradecanoyl-CoA <=> trans-Tetradec-2-enoyl-CoA + H2O (R04740, EC 4.2.1.17). Catalysed by 3-hydroxyacyl-CoA dehydrogenase / enoyl-CoA hydratase / 3-hydroxybutyryl-CoA epimerase: CEW91_08340; 3-hydroxyacyl-CoA dehydrogenase / enoyl-CoA hydratase / 3-hydroxybutyryl-CoA epimerase / enoyl-CoA isomerase: CEW91_12225.
Step 7: (S)-3-Hydroxytetradecanoyl-CoA <=> 3-Oxotetradecanoyl-CoA. (S)-3-Hydroxytetradecanoyl-CoA + NAD+ <=> 3-Oxotetradecanoyl-CoA + NADH (R04739, EC 1.1.1.35). Catalysed by 3-hydroxyacyl-CoA dehydrogenase / enoyl-CoA hydratase / 3-hydroxybutyryl-CoA epimerase: CEW91_08340; 3-hydroxyacyl-CoA dehydrogenase / enoyl-CoA hydratase / 3-hydroxybutyryl-CoA epimerase / enoyl-CoA isomerase: CEW91_12225.
Step 8: 3-Oxotetradecanoyl-CoA <=> Lauroyl-CoA + Acetyl-CoA. Lauroyl-CoA + Acetyl-CoA <=> CoA + 3-Oxotetradecanoyl-CoA (R03858, EC 2.3.1.16). Catalysed by acetyl-CoA acyltransferase: CEW91_08345, CEW91_12230.
Step 9: Lauroyl-CoA <=> 2-trans-Dodecenoyl-CoA. Lauroyl-CoA + FAD <=> 2-trans-Dodecenoyl-CoA + FADH2 (R03857, EC 1.3.8.7, 1.3.99.-). Catalysed by acyl-CoA dehydrogenase: CEW91_05335; acyl-CoA dehydrogenase: fadE, CEW91_07925.
Step 10: 2-trans-Dodecenoyl-CoA <=> (S)-3-Hydroxydodecanoyl-CoA. (S)-3-Hydroxydodecanoyl-CoA <=> 2-trans-Dodecenoyl-CoA + H2O (R04170, EC 4.2.1.17). Catalysed by 3-hydroxyacyl-CoA dehydrogenase / enoyl-CoA hydratase / 3-hydroxybutyryl-CoA epimerase: CEW91_08340; 3-hydroxyacyl-CoA dehydrogenase / enoyl-CoA hydratase / 3-hydroxybutyryl-CoA epimerase / enoyl-CoA isomerase: CEW91_12225.
Step 11: (S)-3-Hydroxydodecanoyl-CoA <=> 3-Oxododecanoyl-CoA. (S)-3-Hydroxydodecanoyl-CoA + NAD+ <=> 3-Oxododecanoyl-CoA + NADH + H+ (R04741, EC 1.1.1.35). Catalysed by 3-hydroxyacyl-CoA dehydrogenase / enoyl-CoA hydratase / 3-hydroxybutyryl-CoA epimerase: CEW91_08340; 3-hydroxyacyl-CoA dehydrogenase / enoyl-CoA hydratase / 3-hydroxybutyryl-CoA epimerase / enoyl-CoA isomerase: CEW91_12225.
Step 12: 3-Oxododecanoyl-CoA <=> Decanoyl-CoA + Acetyl-CoA. Decanoyl-CoA + Acetyl-CoA <=> CoA + 3-Oxododecanoyl-CoA (R04742, EC 2.3.1.16). Catalysed by acetyl-CoA acyltransferase: CEW91_08345, CEW91_12230.
Step 13: Decanoyl-CoA <=> trans-Dec-2-enoyl-CoA. Decanoyl-CoA + FAD <=> trans-Dec-2-enoyl-CoA + FADH2 (R04754, EC 1.3.8.7, 1.3.99.-). Catalysed by acyl-CoA dehydrogenase: CEW91_05335; acyl-CoA dehydrogenase: fadE, CEW91_07925.
Step 14: trans-Dec-2-enoyl-CoA <=> (S)-Hydroxydecanoyl-CoA. (S)-Hydroxydecanoyl-CoA <=> trans-Dec-2-enoyl-CoA + H2O (R04744, EC 4.2.1.17). Catalysed by 3-hydroxyacyl-CoA dehydrogenase / enoyl-CoA hydratase / 3-hydroxybutyryl-CoA epimerase: CEW91_08340; 3-hydroxyacyl-CoA dehydrogenase / enoyl-CoA hydratase / 3-hydroxybutyryl-CoA epimerase / enoyl-CoA isomerase: CEW91_12225.
Step 15: (S)-Hydroxydecanoyl-CoA <=> 3-Oxodecanoyl-CoA. Reaction R04743. No gene is listed for this step.
Step 16: 3-Oxodecanoyl-CoA <=> Octanoyl-CoA + Acetyl-CoA. Octanoyl-CoA + Acetyl-CoA <=> CoA + 3-Oxodecanoyl-CoA (R03778, EC 2.3.1.16). Catalysed by acetyl-CoA acyltransferase: CEW91_08345, CEW91_12230.
Step 17: Octanoyl-CoA <=> trans-Oct-2-enoyl-CoA. Octanoyl-CoA + FAD <=> trans-Oct-2-enoyl-CoA + FADH2 (R03777, EC 1.3.8.7, 1.3.99.-). Catalysed by acyl-CoA dehydrogenase: CEW91_05335; acyl-CoA dehydrogenase: fadE, CEW91_07925.
Step 18: trans-Oct-2-enoyl-CoA <=> (S)-3-Hydroxyoctanoyl-CoA. (S)-3-Hydroxyoctanoyl-CoA <=> trans-Oct-2-enoyl-CoA + H2O (R04746, EC 4.2.1.17). Catalysed by 3-hydroxyacyl-CoA dehydrogenase / enoyl-CoA hydratase / 3-hydroxybutyryl-CoA epimerase: CEW91_08340; 3-hydroxyacyl-CoA dehydrogenase / enoyl-CoA hydratase / 3-hydroxybutyryl-CoA epimerase / enoyl-CoA isomerase: CEW91_12225.
Step 19: (S)-3-Hydroxyoctanoyl-CoA <=> 3-Oxooctanoyl-CoA. (S)-3-Hydroxyoctanoyl-CoA + NAD+ <=> 3-Oxooctanoyl-CoA + NADH + H+ (R04745, EC 1.1.1.35). Catalysed by 3-hydroxyacyl-CoA dehydrogenase / enoyl-CoA hydratase / 3-hydroxybutyryl-CoA epimerase: CEW91_08340; 3-hydroxyacyl-CoA dehydrogenase / enoyl-CoA hydratase / 3-hydroxybutyryl-CoA epimerase / enoyl-CoA isomerase: CEW91_12225.
Step 20: 3-Oxooctanoyl-CoA <=> Hexanoyl-CoA + Acetyl-CoA. Hexanoyl-CoA + Acetyl-CoA <=> CoA + 3-Oxooctanoyl-CoA (R04747, EC 2.3.1.16). Catalysed by acetyl-CoA acyltransferase: CEW91_08345, CEW91_12230.
Step 21: Hexanoyl-CoA <=> trans-Hex-2-enoyl-CoA. Hexanoyl-CoA + FAD <=> trans-Hex-2-enoyl-CoA + FADH2 (R04751, EC 1.3.8.7, 1.3.99.-). Catalysed by acyl-CoA dehydrogenase: CEW91_05335; acyl-CoA dehydrogenase: fadE, CEW91_07925.
Step 22: trans-Hex-2-enoyl-CoA <=> (S)-Hydroxyhexanoyl-CoA. (S)-Hydroxyhexanoyl-CoA <=> trans-Hex-2-enoyl-CoA + H2O (R04749, EC 4.2.1.17). Catalysed by 3-hydroxyacyl-CoA dehydrogenase / enoyl-CoA hydratase / 3-hydroxybutyryl-CoA epimerase: CEW91_08340; 3-hydroxyacyl-CoA dehydrogenase / enoyl-CoA hydratase / 3-hydroxybutyryl-CoA epimerase / enoyl-CoA isomerase: CEW91_12225.
Step 23: (S)-Hydroxyhexanoyl-CoA <=> 3-Oxohexanoyl-CoA. (S)-Hydroxyhexanoyl-CoA + NAD+ <=> 3-Oxohexanoyl-CoA + NADH + H+ (R04748, EC 1.1.1.35). Catalysed by 3-hydroxyacyl-CoA dehydrogenase / enoyl-CoA hydratase / 3-hydroxybutyryl-CoA epimerase: CEW91_08340; 3-hydroxyacyl-CoA dehydrogenase / enoyl-CoA hydratase / 3-hydroxybutyryl-CoA epimerase / enoyl-CoA isomerase: CEW91_12225.
Step 24: 3-Oxohexanoyl-CoA <=> Butanoyl-CoA + Acetyl-CoA. Acetyl-CoA + Butanoyl-CoA <=> CoA + 3-Oxohexanoyl-CoA (R01177, EC 2.3.1.16, 2.3.1.9). Catalysed by acetyl-CoA C-acetyltransferase: CEW91_07705; acetyl-CoA acyltransferase: CEW91_08345, CEW91_12230.
Step 25: Butanoyl-CoA <=> Crotonoyl-CoA. Butanoyl-CoA + FAD <=> FADH2 + Crotonoyl-CoA (R01175, EC 1.3.8.7, 1.3.99.-). Catalysed by acyl-CoA dehydrogenase: CEW91_05335; acyl-CoA dehydrogenase: fadE, CEW91_07925.
Step 26: Crotonoyl-CoA <=> (S)-3-Hydroxybutanoyl-CoA. (S)-3-Hydroxybutanoyl-CoA <=> Crotonoyl-CoA + H2O (R03026, EC 4.2.1.17). Catalysed by 3-hydroxyacyl-CoA dehydrogenase / enoyl-CoA hydratase / 3-hydroxybutyryl-CoA epimerase: CEW91_08340; 3-hydroxyacyl-CoA dehydrogenase / enoyl-CoA hydratase / 3-hydroxybutyryl-CoA epimerase / enoyl-CoA isomerase: CEW91_12225.
Step 27: (S)-3-Hydroxybutanoyl-CoA <=> Acetoacetyl-CoA. (S)-3-Hydroxybutanoyl-CoA + NAD+ <=> Acetoacetyl-CoA + NADH + H+ (R01975, EC 1.1.1.35). Catalysed by 3-hydroxyacyl-CoA dehydrogenase / enoyl-CoA hydratase / 3-hydroxybutyryl-CoA epimerase: CEW91_08340; 3-hydroxyacyl-CoA dehydrogenase / enoyl-CoA hydratase / 3-hydroxybutyryl-CoA epimerase / enoyl-CoA isomerase: CEW91_12225.
Step 28: Acetoacetyl-CoA <=> Acetyl-CoA. 2 Acetyl-CoA <=> CoA + Acetoacetyl-CoA (R00238, EC 2.3.1.16, 2.3.1.9). Catalysed by acetyl-CoA C-acetyltransferase: CEW91_07705; acetyl-CoA acyltransferase: CEW91_08345, CEW91_12230.

Reaction sequence 3:
Step 1: Acetyl-CoA + Oxaloacetate <=> Citrate. Citrate + CoA <=> Acetyl-CoA + H2O + Oxaloacetate (R00351, EC 2.3.3.1, 2.3.3.5). Catalysed by citrate synthase: gltA (CEW91_05180); 2-methylcitrate synthase: CEW91_05630.
Step 2: Citrate <=> Isocitrate. Citrate <=> cis-Aconitate + H2O (R01325, EC 4.2.1.3). Catalysed by aconitate hydratase 2 / 2-methylisocitrate dehydratase: acnB (CEW91_10255); aconitate hydratase A / 2-methylisocitrate dehydratase: acnA (CEW91_05060). Then: Isocitrate <=> cis-Aconitate + H2O (R01900, EC 4.2.1.3). Catalysed by aconitate hydratase 2 / 2-methylisocitrate dehydratase: acnB; aconitate hydratase A / 2-methylisocitrate dehydratase: acnA. Alternatively: Citrate <=> Isocitrate (R01324, EC 4.2.1.3). Catalysed by aconitate hydratase 2 / 2-methylisocitrate dehydratase: acnB; aconitate hydratase A / 2-methylisocitrate dehydratase: acnA.
Step 3: Isocitrate <=> 2-Oxoglutarate. Isocitrate + NADP+ <=> Oxalosuccinate + NADPH + H+ (R01899, EC 1.1.1.42). Catalysed by isocitrate dehydrogenase: CEW91_05595. Then: Oxalosuccinate <=> 2-Oxoglutarate + CO2 (R00268, EC 1.1.1.42). Catalysed by isocitrate dehydrogenase: CEW91_05595. Alternatively: Isocitrate + NADP+ <=> 2-Oxoglutarate + CO2 + NADPH + H+ (R00267, EC 1.1.1.42). Catalysed by isocitrate dehydrogenase: CEW91_05595. Alternatively: Isocitrate + NAD+ <=> 2-Oxoglutarate + CO2 + NADH + H+ (R00709, EC 1.1.1.41). Catalysed by isocitrate dehydrogenase (NAD+): CEW91_07650.
Step 4: 2-Oxoglutarate + Enzyme N6-(lipoyl)lysine => [Dihydrolipoyllysine-residue succinyltransferase] S-succinyldihydrolipoyllysine. 2-Oxoglutarate + Thiamin diphosphate <=> 3-Carboxy-1-hydroxypropyl-ThPP + CO2 (R00621, EC 1.2.4.2). Catalysed by 2-oxoglutarate dehydrogenase E1 component: sucA (CEW91_05205). Then: 3-Carboxy-1-hydroxypropyl-ThPP + Enzyme N6-(lipoyl)lysine <=> [Dihydrolipoyllysine-residue succinyltransferase] S-succinyldihydrolipoyllysine + Thiamin diphosphate (R03316, EC 1.2.4.2). Catalysed by 2-oxoglutarate dehydrogenase E1 component: sucA. Alternatively: 2-Oxoglutarate + Enzyme N6-(lipoyl)lysine <=> [Dihydrolipoyllysine-residue succinyltransferase] S-succinyldihydrolipoyllysine + CO2 (R01700, EC 1.2.4.2). Catalysed by 2-oxoglutarate dehydrogenase E1 component: sucA.
Step 5: [Dihydrolipoyllysine-residue succinyltransferase] S-succinyldihydrolipoyllysine => Succinyl-CoA + Enzyme N6-(dihydrolipoyl)lysine. Succinyl-CoA + Enzyme N6-(dihydrolipoyl)lysine <=> CoA + [Dihydrolipoyllysine-residue succinyltransferase] S-succinyldihydrolipoyllysine (R02570, EC 2.3.1.61). Catalysed by 2-oxoglutarate dehydrogenase E2 component (dihydrolipoamide succinyltransferase): CEW91_05210.
Step 6: Enzyme N6-(dihydrolipoyl)lysine <=> Enzyme N6-(lipoyl)lysine. Enzyme N6-(dihydrolipoyl)lysine + NAD+ <=> Enzyme N6-(lipoyl)lysine + NADH + H+ (R07618, EC 1.8.1.4). Catalysed by dihydrolipoyl dehydrogenase: lpdA (CEW91_10295).
Step 7: Succinyl-CoA <=> Succinate. ATP + Succinate + CoA <=> ADP + Orthophosphate + Succinyl-CoA (R00405, EC 6.2.1.5). Catalysed by succinyl-CoA synthetase alpha subunit: CEW91_05220; succinyl-CoA synthetase beta subunit: CEW91_05215.
Step 8: Succinate <=> Fumarate. Quinone + Succinate <=> Hydroquinone + Fumarate (R02164, EC 1.3.5.1). Catalysed by succinate dehydrogenase flavoprotein subunit: CEW91_05195; succinate dehydrogenase iron-sulfur subunit: sdhB (CEW91_05200); succinate dehydrogenase cytochrome b subunit: sdhC (CEW91_05185); succinate dehydrogenase membrane anchor subunit: sdhD (CEW91_05190).
Step 9: Fumarate <=> (S)-Malate. (S)-Malate <=> Fumarate + H2O (R01082, EC 4.2.1.2). Catalysed by fumarate hydratase, class I: CEW91_04530; fumarate hydratase, class II: aspA (CEW91_08025).
Step 10: (S)-Malate <=> Oxaloacetate. (S)-Malate + NAD+ <=> Oxaloacetate + NADH + H+ (R00342, EC 1.1.1.37). Catalysed by malate dehydrogenase: CEW91_10235.

Reaction sequence 4 (genes listed for only part of it):
Step 1: GTP <=> Formamidopyrimidine nucleoside triphosphate. GTP + H2O <=> Formamidopyrimidine nucleoside triphosphate (R00428, EC 3.5.4.16). Catalysed by GTP cyclohydrolase IB: CEW91_10155.
Step 2: Formamidopyrimidine nucleoside triphosphate <=> 2,5-Diaminopyrimidine nucleoside triphosphate. Formamidopyrimidine nucleoside triphosphate + H2O <=> 2,5-Diaminopyrimidine nucleoside triphosphate + Formate (R05046, EC 3.5.4.16). Catalysed by GTP cyclohydrolase IB: CEW91_10155.
Step 3: 2,5-Diaminopyrimidine nucleoside triphosphate <=> 2,5-Diamino-6-(5'-triphosphoryl-3',4'-trihydroxy-2'-oxopentyl)-amino-4-oxopyrimidine (R05048, EC 3.5.4.16). Catalysed by GTP cyclohydrolase IB: CEW91_10155.
Step 4: 2,5-Diamino-6-(5'-triphosphoryl-3',4'-trihydroxy-2'-oxopentyl)-amino-4-oxopyrimidine <=> 7,8-Dihydroneopterin 3'-triphosphate. 7,8-Dihydroneopterin 3'-triphosphate + H2O <=> 2,5-Diamino-6-(5'-triphosphoryl-3',4'-trihydroxy-2'-oxopentyl)-amino-4-oxopyrimidine (R04639, EC 3.5.4.16). Catalysed by GTP cyclohydrolase IB: CEW91_10155.
Step 5: 7,8-Dihydroneopterin 3'-triphosphate <=> Dihydroneopterin phosphate. Reaction R04638. No gene is listed for this step.
Step 6: Dihydroneopterin phosphate <=> 7,8-Dihydroneopterin. Reaction R04621. No gene is listed for this step.
Alternative to steps 5-6: 7,8-Dihydroneopterin 3'-triphosphate <=> 7,8-Dihydroneopterin. 7,8-Dihydroneopterin 3'-triphosphate + 3 H2O <=> 7,8-Dihydroneopterin + 3 Orthophosphate (R04620, EC 3.1.3.1). Catalysed by alkaline phosphatase: CEW91_02985; alkaline phosphatase D: CEW91_03170, CEW91_09795.
Step 7: 7,8-Dihydroneopterin <=> 6-(Hydroxymethyl)-7,8-dihydropterin. 7,8-Dihydroneopterin <=> Glycolaldehyde + 6-(Hydroxymethyl)-7,8-dihydropterin (R03504, EC 4.1.2.25). Catalysed by 7,8-dihydroneopterin aldolase/epimerase/oxygenase: folB (CEW91_03185).
Step 8: 6-(Hydroxymethyl)-7,8-dihydropterin <=> 6-Hydroxymethyl-7,8-dihydropterin diphosphate. ATP + 6-(Hydroxymethyl)-7,8-dihydropterin <=> AMP + 6-Hydroxymethyl-7,8-dihydropterin diphosphate (R03503, EC 2.7.6.3). Catalysed by 2-amino-4-hydroxy-6-hydroxymethyldihydropteridine diphosphokinase: folK (CEW91_01860), folK (CEW91_01950), folK (CEW91_03190), folK (CEW91_05070).
Step 9: From the product of step 7: 6-(Hydroxymethyl)-7,8-dihydropterin <=> Dihydropteroate. 6-(Hydroxymethyl)-7,8-dihydropterin + 4-Aminobenzoate <=> Dihydropteroate + H2O (R03066, EC 2.5.1.15). Catalysed by dihydropteroate synthase: folP (CEW91_08245).
Step 10: From the product of step 8: 6-Hydroxymethyl-7,8-dihydropterin diphosphate <=> Dihydropteroate. 6-Hydroxymethyl-7,8-dihydropterin diphosphate + 4-Aminobenzoate <=> Diphosphate + Dihydropteroate (R03067, EC 2.5.1.15). Catalysed by dihydropteroate synthase: folP.
Step 11: Dihydropteroate <=> Dihydrofolate. ATP + Dihydropteroate + L-Glutamate <=> ADP + Orthophosphate + Dihydrofolate (R02237, EC 6.3.2.12, 6.3.2.17). Catalysed by dihydrofolate synthase / folylpolyglutamate synthase: CEW91_08470.
Step 12: Dihydrofolate <=> Tetrahydrofolate. Tetrahydrofolate + NAD+ <=> Dihydrofolate + NADH + H+ (R00936, EC 1.5.1.3). Catalysed by dihydrofolate reductase: CEW91_10210; dihydromonapterin reductase / dihydrofolate reductase: CEW91_05065. Alternatively: Tetrahydrofolate + NADP+ <=> Dihydrofolate + NADPH + H+ (R00939, EC 1.5.1.3). Catalysed by dihydrofolate reductase: CEW91_10210; dihydromonapterin reductase / dihydrofolate reductase: CEW91_05065.

Reaction sequence 5:
Step 1: 5-Phospho-alpha-D-ribose 1-diphosphate + L-Glutamine <=> 5-Phosphoribosylamine. 5-Phosphoribosylamine + Diphosphate + L-Glutamate <=> L-Glutamine + 5-Phospho-alpha-D-ribose 1-diphosphate + H2O (R01072, EC 2.4.2.14). Catalysed by amidophosphoribosyltransferase: CEW91_08455.
Step 2: 5-Phosphoribosylamine <=> 5'-Phosphoribosylglycinamide. ATP + 5-Phosphoribosylamine + Glycine <=> ADP + Orthophosphate + 5'-Phosphoribosylglycinamide (R04144, EC 6.3.4.13). Catalysed by phosphoribosylamine---glycine ligase: CEW91_01645.
Step 3: 5'-Phosphoribosylglycinamide <=> 5'-Phosphoribosyl-N-formylglycinamide. 10-Formyltetrahydrofolate + 5'-Phosphoribosylglycinamide <=> Tetrahydrofolate + 5'-Phosphoribosyl-N-formylglycinamide (R04325, EC 2.1.2.2). Catalysed by phosphoribosylglycinamide formyltransferase 1: CEW91_04750.
Step 4: 5'-Phosphoribosyl-N-formylglycinamide <=> 2-(Formamido)-N1-(5'-phosphoribosyl)acetamidine. ATP + 5'-Phosphoribosyl-N-formylglycinamide + L-Glutamine + H2O <=> ADP + Orthophosphate + 2-(Formamido)-N1-(5'-phosphoribosyl)acetamidine + L-Glutamate (R04463, EC 6.3.5.3). Catalysed by phosphoribosylformylglycinamidine synthase: CEW91_09955.
Step 5: 2-(Formamido)-N1-(5'-phosphoribosyl)acetamidine <=> Aminoimidazole ribotide. ATP + 2-(Formamido)-N1-(5'-phosphoribosyl)acetamidine <=> ADP + Orthophosphate + Aminoimidazole ribotide (R04208, EC 6.3.3.1). Catalysed by phosphoribosylformylglycinamidine cyclo-ligase: CEW91_04755.
Step 6: Aminoimidazole ribotide <=> 5-Carboxyamino-1-(5-phospho-D-ribosyl)imidazole. ATP + Aminoimidazole ribotide + HCO3- <=> ADP + Orthophosphate + 5-Carboxyamino-1-(5-phospho-D-ribosyl)imidazole (R07404, EC 6.3.4.18). Catalysed by 5-(carboxyamino)imidazole ribonucleotide synthase: CEW91_12085.
Step 7: 5-Carboxyamino-1-(5-phospho-D-ribosyl)imidazole <=> 1-(5-Phospho-D-ribosyl)-5-amino-4-imidazolecarboxylate (R07405, EC 5.4.99.18). Catalysed by 5-(carboxyamino)imidazole ribonucleotide mutase: purE (CEW91_12090).
Step 8: 1-(5-Phospho-D-ribosyl)-5-amino-4-imidazolecarboxylate <=> 1-(5'-Phosphoribosyl)-5-amino-4-(N-succinocarboxamide)-imidazole. ATP + 1-(5-Phospho-D-ribosyl)-5-amino-4-imidazolecarboxylate + L-Aspartate <=> ADP + Orthophosphate + 1-(5'-Phosphoribosyl)-5-amino-4-(N-succinocarboxamide)-imidazole (R04591, EC 6.3.2.6). Catalysed by phosphoribosylaminoimidazole-succinocarboxamide synthase: CEW91_05480.
Step 9: 1-(5'-Phosphoribosyl)-5-amino-4-(N-succinocarboxamide)-imidazole <=> 1-(5'-Phosphoribosyl)-5-amino-4-imidazolecarboxamide. 1-(5'-Phosphoribosyl)-5-amino-4-(N-succinocarboxamide)-imidazole <=> Fumarate + 1-(5'-Phosphoribosyl)-5-amino-4-imidazolecarboxamide (R04559, EC 4.3.2.2). Catalysed by adenylosuccinate lyase: CEW91_06160.
Step 10: 1-(5'-Phosphoribosyl)-5-amino-4-imidazolecarboxamide <=> 1-(5'-Phosphoribosyl)-5-formamido-4-imidazolecarboxamide. 10-Formyltetrahydrofolate + 1-(5'-Phosphoribosyl)-5-amino-4-imidazolecarboxamide <=> Tetrahydrofolate + 1-(5'-Phosphoribosyl)-5-formamido-4-imidazolecarboxamide (R04560, EC 2.1.2.3). Catalysed by phosphoribosylaminoimidazolecarboxamide formyltransferase / IMP cyclohydrolase: purH (CEW91_01655).
Step 11: 1-(5'-Phosphoribosyl)-5-formamido-4-imidazolecarboxamide <=> IMP. IMP + H2O <=> 1-(5'-Phosphoribosyl)-5-formamido-4-imidazolecarboxamide (R01127, EC 3.5.4.10). Catalysed by phosphoribosylaminoimidazolecarboxamide formyltransferase / IMP cyclohydrolase: purH.

Reaction sequence 6:
Step 1: L-Glutamate <=> L-Glutamyl-tRNA(Glu). tRNA(Glu) + L-Glutamate + ATP <=> L-Glutamyl-tRNA(Glu) + Diphosphate + AMP (R05578, EC 6.1.1.17). Catalysed by glutamyl-tRNA synthetase: CEW91_04180.
Step 2: L-Glutamyl-tRNA(Glu) <=> (S)-4-Amino-5-oxopentanoate. L-Glutamyl-tRNA(Glu) + NADPH + H+ <=> (S)-4-Amino-5-oxopentanoate + tRNA(Glu) + NADP+ (R04109, EC 1.2.1.70). Catalysed by glutamyl-tRNA reductase: CEW91_07970.
Step 3: (S)-4-Amino-5-oxopentanoate <=> 5-Aminolevulinate. 5-Aminolevulinate <=> (S)-4-Amino-5-oxopentanoate (R02272, EC 5.4.3.8). Catalysed by glutamate-1-semialdehyde 2,1-aminomutase: hemL (CEW91_01900), hemL (CEW91_01990).
Step 4: 5-Aminolevulinate <=> Porphobilinogen. 2 5-Aminolevulinate <=> Porphobilinogen + 2 H2O (R00036, EC 4.2.1.24). Catalysed by porphobilinogen synthase: CEW91_01255.
Step 5: Porphobilinogen <=> Hydroxymethylbilane. 4 Porphobilinogen + H2O <=> Hydroxymethylbilane + 4 Ammonia (R00084, EC 2.5.1.61). Catalysed by hydroxymethylbilane synthase: CEW91_00325.
Step 6: Hydroxymethylbilane <=> Uroporphyrinogen III. Hydroxymethylbilane <=> Uroporphyrinogen III + H2O (R03165, EC 4.2.1.75). Catalysed by uroporphyrinogen III methyltransferase / synthase: CEW91_00320.
Step 7: Uroporphyrinogen III <=> Coproporphyrinogen III. Uroporphyrinogen III <=> Coproporphyrinogen III + 4 CO2 (R03197, EC 4.1.1.37). Catalysed by uroporphyrinogen decarboxylase: CEW91_01545.
Step 8: Coproporphyrinogen III <=> Protoporphyrinogen IX. Coproporphyrinogen III + Oxygen <=> Protoporphyrinogen IX + 2 CO2 + 2 H2O (R03220, EC 1.3.3.3). Catalysed by coproporphyrinogen III oxidase: CEW91_12165. Alternatively: Coproporphyrinogen III + 2 S-Adenosyl-L-methionine <=> Protoporphyrinogen IX + 2 CO2 + 2 L-Methionine + 2 5'-Deoxyadenosine (R06895, EC 1.3.98.3). Catalysed by oxygen-independent coproporphyrinogen III oxidase: hemN (CEW91_11575).
Step 9: Protoporphyrinogen IX <=> Protoporphyrin. Protoporphyrinogen IX + 3 Acceptor <=> Protoporphyrin + 3 Reduced acceptor (R12605, EC 1.3.99.-). Catalysed by protoporphyrinogen IX oxidase: CEW91_01910, CEW91_02000.
Step 10: Protoporphyrin <=> Heme. Protoporphyrin + Fe2+ <=> Heme + 2 H+ (R00310, EC 4.98.1.1). Catalysed by protoporphyrin/coproporphyrin ferrochelatase: CEW91_01365.

Reaction sequence 7:
Step 1: L-Aspartate <=> 4-Phospho-L-aspartate. ATP + L-Aspartate <=> ADP + 4-Phospho-L-aspartate (R00480, EC 2.7.2.4). Catalysed by aspartate kinase: CEW91_05565; bifunctional aspartokinase / homoserine dehydrogenase 2: CEW91_00735.
Step 2: 4-Phospho-L-aspartate <=> L-Aspartate 4-semialdehyde. L-Aspartate 4-semialdehyde + Orthophosphate + NADP+ <=> 4-Phospho-L-aspartate + NADPH + H+ (R02291, EC 1.2.1.11). Catalysed by aspartate-semialdehyde dehydrogenase: CEW91_08490.
Step 3: L-Aspartate 4-semialdehyde <=> (2S,4S)-4-Hydroxy-2,3,4,5-tetrahydrodipicolinate. L-Aspartate 4-semialdehyde + Pyruvate <=> (2S,4S)-4-Hydroxy-2,3,4,5-tetrahydrodipicolinate + H2O (R10147, EC 4.3.3.7). Catalysed by 4-hydroxy-tetrahydrodipicolinate synthase: CEW91_05470.
Step 4: (2S,4S)-4-Hydroxy-2,3,4,5-tetrahydrodipicolinate <=> 2,3,4,5-Tetrahydrodipicolinate. 2,3,4,5-Tetrahydrodipicolinate + NAD+ + H2O <=> (2S,4S)-4-Hydroxy-2,3,4,5-tetrahydrodipicolinate + NADH + H+ (R04198, EC 1.17.1.8). Catalysed by 4-hydroxy-tetrahydrodipicolinate reductase: CEW91_08285. Alternatively: 2,3,4,5-Tetrahydrodipicolinate + NADP+ + H2O <=> (2S,4S)-4-Hydroxy-2,3,4,5-tetrahydrodipicolinate + NADPH + H+ (R04199, EC 1.17.1.8). Catalysed by 4-hydroxy-tetrahydrodipicolinate reductase: CEW91_08285.
Step 5: 2,3,4,5-Tetrahydrodipicolinate <=> N-Succinyl-2-L-amino-6-oxoheptanedioate. Succinyl-CoA + 2,3,4,5-Tetrahydrodipicolinate + H2O <=> CoA + N-Succinyl-2-L-amino-6-oxoheptanedioate (R04365, EC 2.3.1.117). Catalysed by 2,3,4,5-tetrahydropyridine-2,6-dicarboxylate N-succinyltransferase: dapD (CEW91_07580).
Step 6: N-Succinyl-2-L-amino-6-oxoheptanedioate <=> N-Succinyl-LL-2,6-diaminoheptanedioate. N-Succinyl-LL-2,6-diaminoheptanedioate + 2-Oxoglutarate <=> N-Succinyl-2-L-amino-6-oxoheptanedioate + L-Glutamate (R04475, EC 2.6.1.17). Catalysed by acetylornithine/N-succinyldiaminopimelate aminotransferase: CEW91_01490.

Name of this pathway: Metabolic pathways - Idiomarina piscisalsi
KEGG pathway ipi01100
Class: Pathway map
